Cardiolipin Biosynthesis CL(18:4(6Z,9Z,12Z,15Z)/18:1(9Z)/22:6(4Z,7Z,10Z,13Z,16Z,19Z)/18:0) (SMP0660399)

Organism: Rattus norvegicus
Category: Metabolite Pathway / Metabolic

Summary:
Cardiolipin (CL) is an important component of the inner mitochondrial membrane where it constitutes about 20% of the total lipid composition. It is essential for the optimal function of numerous enzymes that are involved in mitochondrial energy metabolism (Wikipedia). Cardiolipin biosynthesis occurs mainly in the mitochondria, but there also exists an alternative synthesis route for CDP-diacylglycerol that takes place in the endoplasmic reticulum. This second route may supplement this pathway. All membrane-localized enzymes are coloured dark green in the image. First, dihydroxyacetone phosphate (or glycerone phosphate) from glycolysis is used by the cytosolic enzyme glycerol-3-phosphate dehydrogenase [NAD(+)] to synthesize sn-glycerol 3-phosphate. Second, the mitochondrial outer membrane enzyme glycerol-3-phosphate acyltransferase esterifies an acyl-group to the sn-1 position of sn-glycerol 3-phosphate to form 1-acyl-sn-glycerol 3-phosphate (lysophosphatidic acid or LPA). Third, the enzyme 1-acyl-sn-glycerol-3-phosphate acyltransferase converts LPA into phosphatidic acid (PA or 1,2-diacyl-sn-glycerol 3-phosphate) by esterifying an acyl-group to the sn-2 position of the glycerol backbone. PA is then transferred to the inner mitochondrial membrane to continue cardiolipin synthesis. Fourth, magnesium-dependent phosphatidate cytidylyltransferase catalyzes the conversion of PA into CDP-diacylglycerol. Fifth, CDP-diacylglycerol--glycerol-3-phosphate 3-phosphatidyltransferase synthesizes phosphatidylglycerophosphate (PGP). Sixth, phosphatidylglycerophosphatase and protein-tyrosine phosphatase dephosphorylates PGP to form phosphatidylglycerol (PG). Last, cardiolipin synthase catalyzes the synthesis of cardiolipin by transferring a phosphatidyl group from a second CDP-diacylglycerol to PG. It requires a divalent metal cation cofactor.

References:
PMID 15057822, PMID 22673903, PMID 15489334, PMID 15632090